Riboflavin metabolism in Lacticaseibacillus rhamnosus
Subsystem of Lactobacillus rhamnosus strain Lrh6 (Tjmoutinho/Lactobacillus), a genome-scale metabolic model of Lacticaseibacillus rhamnosus. It holds 3 reactions and 2 genes.
The model file names no subsystems; reactions are grouped by the subsystem or pathway that their identifiers have in BiGG, VMH, KEGG or MetaCyc, so a group may be only a fragment of its pathway.

1. ATP:riboflavin 5'-phosphotransferase, EC 2.7.1.26
   ATP + Riboflavin <-> ADP + FMN + H+  (cytosol)
   Genes: 47715_._153_._peg_._2345 and 47715_._153_._peg_._2345

2. ATP:FMN adenylyltransferase, EC 2.7.7.2
   ATP + FMN -> PPi + FAD  (cytosol)
   Genes: 47715_._153_._peg_._2345 and 47715_._153_._peg_._2345

3. 2,5-Diamino-6-hydroxy-4-(5-phosphoribosylamino)-pyrimidine 2-aminohydrolase, EC 3.5.4.26
   H2O + H+ + 2,5-Diamino-6-(5'-phosphoribosylamino)-4-pyrimidineone -> NH3 + 5-Amino-6--5-phosphoribosylaminouracil  (cytosol)
   Genes: 47715_._153_._peg_._2711

Genes: 47715_._153_._peg_._2345, 47715_._153_._peg_._2711